Phospholipid Biosynthesis CL(14:0/16:1(9Z)/14:0/18:1(9Z)) (SMP0587970)

Organism: Vibrio fluvialis PG41
Category: Metabolite Pathway / Metabolic
Propagated by homology from SMP0001056

Description
Phospholipids are membrane components in E. coli. The major phospholipids of E. coli are phosphatidylethanolamine, phosphatidylglycerol, and cardiolipin. All phospholipids contain sn-glycerol-3-phosphate esterified with fatty acids at the sn-1 and sn-2 positions. The reaction starts from a glycerone phosphate (dihydroxyacetone phosphate) produced in glycolysis. The glycerone phosphate is transformed into an sn-glycerol 3-phosphate (glycerol 3 phosphate) by NADPH-driven glycerol-3-phosphate dehydrogenase. sn-Glycerol 3-phosphate is transformed to a 1-acyl-sn-glycerol 3-phosphate (lysophosphatidic acid). This can be achieved by an sn-glycerol-3-phosphate acyltransferase that interacts either with a long-chain acyl-CoA or with an acyl-[acp]. The 1-acyl-sn-glycerol 3-phosphate is transformed into a 1,2-diacyl-sn-glycerol 3-phosphate (phosphatidic acid) through a 1-acylglycerol-3-phosphate O-acyltransferase. This compound is then converted into a CPD-diacylglycerol through a CTP phosphatidate cytididyltransferase. CPD-diacylglycerol can be transformed either into an L-1-phosphatidylserine or an L-1-phosphatidylglycerol-phosphate through a phosphatidylserine synthase or a phosphatidylglycerophosphate synthase, respectively. The L-1-phosphatidylserine transforms into L-1-phosphatidylethanolamine through a phosphatidylserine decarboxylase. On the other hand, L-1-phosphatidylglycerol-phosphate gets transformed into an L-1-phosphatidyl-glycerol through a phosphatidylglycerophosphatase. These 2 products combine to produce a cardiolipin and an ethanolamine. The L-1 phosphatidyl-glycerol can also interact with cardiolipin synthase resulting in a glycerol and a cardiolipin.